One subsystem of 2702.172 (emmamglass/bacterialvaginosis_interactions), a genome-scale metabolic model of Gardnerella vaginalis: 61 reactions and 54 genes.
The model file names no subsystems; reactions are grouped by the subsystem or pathway that their identifiers have in BiGG, VMH, KEGG or MetaCyc, so a group may be only a fragment of its pathway.
Gene identifiers with a prefix, such as gvg:HMPREF0421_20976, appear to be sequence matches in KEGG and can belong to other species.

1. GTP:pyruvate 2-O-phosphotransferase, EC 2.7.1.40
   GDP + Phosphoenolpyruvate + H+ <-> Pyruvate + GTP  (cytosol)
   Genes: gvg:HMPREF0421_20976

2. dATP:pyruvate O2-phosphotransferase, EC 2.7.1.40
   dGDP + Phosphoenolpyruvate + H+ <-> dGTP + Pyruvate  (cytosol)
   Genes: gvg:HMPREF0421_20976

3. dATP:pyruvate 2-O-phosphotransferase, EC 2.7.1.40
   dADP + Phosphoenolpyruvate + H+ <-> dATP + Pyruvate  (cytosol)
   Genes: gvg:HMPREF0421_20976

4. 2'-Deoxyguanosine 5'-triphosphate diphosphohydrolase, EC 3.6.1.-, 3.6.1.19
   H2O + dGTP -> PPi + 2 H+ + dGMP  (cytosol)
   Genes: gvh:HMPREF9231_1158 or cst:CLOST_0588

5. 2'-Deoxyguanosine 5'-monophosphate phosphohydrolase, EC 3.1.3.5
   dGMP + H2O -> Deoxyguanosine + Phosphate  (cytosol)
   Genes: bih:BIP78_1623

6. dGTP triphosphohydrolase, EC 3.1.5.1
   H2O + dGTP <-> Triphosphate + Deoxyguanosine + H+  (cytosol)
   Genes: gvg:HMPREF0421_20910

7. Dgmp Phosphotransferase, EC 2.7.4.12, 2.7.4.8
   ATP + H+ + dGMP <-> ADP + dGDP  (cytosol)
   Genes: gvg:HMPREF0421_20760

8. 2'-Deoxyguanosine 5'-diphosphate:oxidized-thioredoxin, EC 1.17.4.1
   GDP + trdrd <-> H2O + dGDP + trdox  (cytosol)
   Genes: gvg:HMPREF0421_21333 or gvg:HMPREF0421_21332 or mev:Metev_0772

9. 2'-Deoxyadenosine 5'-diphosphate:oxidized-thioredoxin, EC 1.17.4.1
   ADP + trdrd <-> H2O + dADP + trdox  (cytosol)
   Genes: gvg:HMPREF0421_21333 or gvg:HMPREF0421_21332 or mev:Metev_0772

10. Atp:Damp Phosphotransferase, EC 2.7.4.11, 2.7.4.3
   ATP + H+ + dAMP <-> ADP + dADP  (cytosol)
   Genes: gvg:HMPREF0421_21262

11. 1-(5'-Phosphoribosyl)-5-Amino-4-Imidazolecarboxamide:Pyrophosphate Phosphoribosyltransferase, EC 2.4.2.7
   5-Amino-4-imidazolecarboxyamide + PRPP -> AICAR + PPi + H+  (cytosol)
   Genes: syf:Synpcc7942_2454 or gvg:HMPREF0421_20854

12. 10-Formyltetrahydrofolate:5'-phosphoribosyl-5-amino-4-, EC 2.1.2.3
   10-Formyltetrahydrofolate + AICAR <-> FAICAR + Tetrahydrofolate  (cytosol)
   Genes: gvh:HMPREF9231_0718

13. Phosphoribosylglycinamide Formyltransferase, EC 2.1.2.2
   10-Formyltetrahydrofolate + GAR <-> H+ + Tetrahydrofolate + N-Formyl-GAR  (cytosol)
   Genes: gvh:HMPREF9231_0696

14. Phosphoribosylformylglycinamidine Synthase, EC 6.3.5.3
   N-Formyl-GAR + H2O + ATP + L-Glutamine -> 5'-Phosphoribosylformylglycinamidine + ADP + Phosphate + L-Glutamate + H+  (cytosol)
   Genes: gvg:HMPREF0421_20874

15. Phosphoribosylformylglycinamidine Cyclo-Ligase, EC 6.3.3.1
   ATP + 5'-Phosphoribosylformylglycinamidine <-> AIR + ADP + Phosphate + H+  (cytosol)
   Genes: clt:CM240_2724 or gvh:HMPREF9231_0692

16. 5-Amino-1-(5-Phospho-D-Ribosyl)Imidazole:Carbon-Dioxide Ligase (Adp-Forming), EC 6.3.4.18
   ATP + H2CO3 + AIR -> 5-phosphoribosyl-5-carboxyaminoimidazole + ADP + Phosphate + 2 H+  (cytosol)
   Genes: gvg:HMPREF0421_20882

17. IMP 1,2-hydrolase (decyclizing), EC 2.1.2.3, 3.5.4.10
   FAICAR -> H2O + IMP  (cytosol)
   Genes: gvh:HMPREF9231_0718

18. IMP dehydrogenase, EC 1.1.1.205
   IMP + H2O + NAD <-> XMP + NADH + H+  (cytosol)
   Genes: gvg:HMPREF0421_20943 or gvg:HMPREF0421_20803

19. Xanthosine 5'-Phosphate Phosphohydrolase, EC 3.1.3.5
   H2O + XMP -> Phosphate + Xanthosine  (cytosol)
   Genes: bih:BIP78_1623

20. RXN0-363, EC 3.2.2.1, 3.2.2.8
   Xanthosine + H2O <-> XAN + D-Ribose  (cytosol)
   Genes: gvh:HMPREF9231_0670 or gvg:HMPREF0421_21146 or gvh:HMPREF9231_1032 or tta:Theth_1215

21. Xmp:Pyrophosphate Phosphoribosyltransferase, EC 2.4.2.22, 2.4.2.8
   PRPP + XAN -> PPi + H+ + XMP  (cytosol)
   Genes: gvh:HMPREF9231_0433 or gvg:HMPREF0421_20441

22. Gmp Synthetase, EC 6.3.4.1, 6.3.5.2
   ATP + NH3 + XMP -> PPi + AMP + 3 H+ + GMP  (cytosol)
   Genes: gvh:HMPREF9231_0973

23. 5'-AMP nucleotidase, EC 3.1.3.5
   H2O + GMP <-> Phosphate + Guanosine  (cytosol)
   Genes: bih:BIP78_1623

24. Guanosine ribohydrolase, EC 3.2.2.1
   Guanosine + H2O <-> Guanine + beta-D-Ribofuranose  (cytosol)
   Genes: gvh:HMPREF9231_0670 or gvg:HMPREF0421_21146 or gvh:HMPREF9231_1032 or tta:Theth_1215

25. Diphosphate 5-Phospho-Alpha-D-Ribosyltransferase, EC 2.4.2.22, 2.4.2.7, 2.4.2.8
   Guanine + PRPP -> GMP + PPi + H+  (cytosol)
   Genes: syf:Synpcc7942_2454 or gvh:HMPREF9231_0433 or gvg:HMPREF0421_20441 or gvg:HMPREF0421_20854

26. Guanylate Kinase, EC 2.7.4.8
   ATP + H+ + GMP <-> ADP + GDP  (cytosol)
   Genes: gvg:HMPREF0421_20760

27. Inosinase, EC 3.2.2.1, 3.2.2.2
   Inosine + H2O <-> HYXN + beta-D-Ribofuranose  (cytosol)
   Genes: gvh:HMPREF9231_0670 or gvg:HMPREF0421_21146 or gvh:HMPREF9231_1032 or tta:Theth_1215

28. Hypoxanthine Phosphoribosyltransferase, EC 2.4.2.8
   PRPP + HYXN -> PPi + H+ + IMP  (cytosol)
   Genes: gvg:HMPREF0421_20441

29. 5'-AMP nucleotidase, EC 3.1.3.5, 3.1.3.99
   H2O + IMP <-> Phosphate + Inosine  (cytosol)
   Genes: bih:BIP78_1623

30. ADENYLOSUCCINATE-SYNTHASE-RXN, EC 6.3.4.4
   GTP + L-Aspartate + IMP -> Adenylosuccinate + Phosphate + GDP + 2 H+  (cytosol)
   Genes: gvg:HMPREF0421_20055

31. 6-N-(1,2-dicarboxyethyl)AMP AMP-lyase, EC 4.3.2.2
   Adenylosuccinate <-> AMP + Fumarate  (cytosol)
   Genes: gvh:HMPREF9231_0908

32. 6-N-(1,2-Dicarboxyethyl)Amp Amp-Lyase, EC 4.3.2.2
   SAICAR <-> Fumarate + AICAR  (cytosol)
   Genes: gvh:HMPREF9231_0908

33. N-Ribosyladenine Ribohydrolase, EC 3.2.2.1, 3.2.2.7
   Adenosine + H2O <-> Adenine + beta-D-Ribofuranose  (cytosol)
   Genes: gvh:HMPREF9231_0670 or gvg:HMPREF0421_21146 or gvh:HMPREF9231_1032 or tta:Theth_1215

34. ADENPRIBOSYLTRAN-RXN, EC 2.4.2.7, 2.4.2.8
   PRPP + Adenine -> PPi + AMP + H+  (cytosol)
   Genes: syf:Synpcc7942_2454 or gvg:HMPREF0421_20441 or gvg:HMPREF0421_20854

35. Amp Phosphoribohydrolase, EC 3.2.2.4
   H2O + AMP <-> alpha-D-Ribose 5-phosphate + Adenine  (cytosol)
   Genes: prag:EKN56_03970

36. GMP synthase, EC 6.3.5.2
   H2O + ATP + L-Glutamine + XMP -> PPi + AMP + L-Glutamate + 3 H+ + GMP  (cytosol)
   Genes: gvh:HMPREF9231_0973

37. Adenylate Cyclase, Nucleus, EC 4.6.1.1
   ATP -> cAMP + PPi + H+  (cytosol)
   Genes: teh:GKE56_07695 or ter:Tery_3412 or aba:Acid345_2395 or arp:NIES39_A07050

38. Guanylate Cyclase, Nucleus, EC 4.6.1.1, 4.6.1.2
   GTP -> cGMP + PPi + H+  (cytosol)
   Genes: teh:GKE56_07695 or ter:Tery_3412 or aba:Acid345_2395 or arp:NIES39_A07050

39. Glutamine Ribosylpyrophosphate 5-Phosphate Amidotransferase, EC 2.4.2.14
   H2O + L-Glutamine + PRPP -> 5-Phosphoribosylamine + PPi + L-Glutamate + H+  (cytosol)
   Genes: gvg:HMPREF0421_20875

40. Phosphoribosylglycinamide Synthetase, EC 6.3.4.13
   ATP + Glycine + 5-Phosphoribosylamine -> GAR + ADP + Phosphate + H+  (cytosol)
   Genes: gvg:HMPREF0421_20877

41. 5-carboxyamino-1-(5-phospho-D-ribosyl)imidazole carboxymutase, EC 5.4.99.18
   5'-Phosphoribosyl-4-carboxy-5-aminoimidazole -> 5-phosphoribosyl-5-carboxyaminoimidazole + H+  (cytosol)
   Genes: gvg:HMPREF0421_20883

42. Sulfate Adenylyltransferase, EC 2.7.7.4
   APS + PPi -> Sulfate + ATP  (cytosol)
   Genes: abq:ABAZ39_06030 or rpe:RPE_1761 or pmob:HG718_01310 or gak:X907_0578 or azt:TSH58p_03810

43. Adenylylsulfate Kinase, EC 2.7.1.25
   ATP + APS <-> 3-phosphoadenylylsulfate + ADP + H+  (cytosol)
   Genes: abq:ABAZ39_06030 or rpe:RPE_1761 or pmob:HG718_01310 or gak:X907_0578 or azt:TSH58p_03810

44. Adp-Ribose Pyrophosphatase, EC 3.6.1.-, 3.6.1.13, 3.6.1.21
   ADPribose + H2O -> AMP + 2 H+ + ribose-5-phosphate  (cytosol)
   Genes: abf:AMK58_07700

45. 3.6.4.9-RXN, EC 3.6.1.15, 3.6.1.3, 3.6.1.5
   H2O + ATP -> ADP + Phosphate + H+  (cytosol)
   Genes: cale:FDN13_06195 or cben:EG339_12470 or caqa:MICH65_0376 or cmq:B840_02390

46. 5'-Nucleotidase, EC 3.1.3.5
   H2O + AMP -> Phosphate + Adenosine  (cytosol)
   Genes: bih:BIP78_1623

47. 2'-Deoxyadenosine 5'-monophosphate phosphohydrolase, EC 3.1.3.5
   dAMP + H2O -> Deoxyadenosine + Phosphate  (cytosol)
   Genes: bih:BIP78_1623

48. 2'-Deoxyinosine-5'-triphosphate pyrophosphohydrolase, EC 3.6.1.-, 3.6.1.19
   dITP + H2O -> dIMP + PPi + 2 H+  (cytosol)
   Genes: gvh:HMPREF9231_1158 or cst:CLOST_0588

49. GTP diphosphohydrolase (diphosphate-forming), EC 3.6.1.19, 3.6.1.8
   H2O + GTP -> PPi + 2 H+ + GMP  (cytosol)
   Genes: gvh:HMPREF9231_1158 or cst:CLOST_0588

50. Inosine 5'-triphosphate pyrophosphohydrolase, EC 3.6.1.-, 3.6.1.19, 3.6.1.8
   ITP + H2O -> PPi + 2 H+ + IMP  (cytosol)
   Genes: gvh:HMPREF9231_1158 or cst:CLOST_0588

51. Adenylokinase, EC 2.7.4.3
   ATP + AMP + H+ <-> 2 ADP  (cytosol)
   Genes: gvg:HMPREF0421_21262

52. APS:ATP adenylyltransferase, EC 2.7.7.53
   ATP + APS -> AppppA + Sulfate + H+  (cytosol)
   Genes: cef:CE0265

53. P1,P4-Bis(5'-Adenosyl)-Tetraphosphate Adenylohydrolase, EC 3.6.1.17, 3.6.1.61
   H2O + AppppA <-> ATP + AMP + H+  (cytosol)
   Genes: pas:Pars_2202

54. ADP:ATP adenylyltransferase, EC 2.7.7.53
   ATP + ADP -> Phosphate + H+ + AppppA  (cytosol)
   Genes: cef:CE0265

55. Gtp Diphosphokinase, EC 2.7.6.5
   ATP + GTP <-> Guanosine 5'-triphosphate,3'-diphosphate + AMP + 2 H+  (cytosol)
   Genes: gvg:HMPREF0421_21112 or gvh:HMPREF9231_0928 or gvh:HMPREF9231_0300

56. Guanosine-5'-Triphosphate,3'-Diphosphate Pyrophosphatase, EC 3.6.1.11, 3.6.1.40
   H2O + Guanosine 5'-triphosphate,3'-diphosphate -> Phosphate + H+ + Guanosine 3',5'-bis(diphosphate)  (cytosol)
   Genes: gvg:HMPREF0421_20721

57. Guanosine-3',5'-bis(diphosphate) 3'-pyrophosphohydrolase, EC 3.1.7.2
   Guanosine 3',5'-bis(diphosphate) + H2O -> PPi + GDP  (cytosol)
   Genes: gvh:HMPREF9231_0928

58. Phosphoribosylaminoimidazole-Succinocarboxamide Synthetase, EC 6.3.2.6
   ATP + L-Aspartate + 5'-Phosphoribosyl-4-carboxy-5-aminoimidazole -> SAICAR + ADP + Phosphate + 2 H+  (cytosol)
   Genes: gvh:HMPREF9231_0695

59. P1,P4-Bis(5'-nucleosyl)-tetraphosphate nucleotidohydrolase, EC 3.6.1.17
   XppppX + H2O -> H+ + XMP + XTP  (cytosol)
   Genes: pas:Pars_2202

60. XTP pyrophosphohydrolase, EC 3.6.1.-, 3.6.1.19, 3.6.1.66
   XTP + H2O -> PPi + 2 H+ + XMP  (cytosol)
   Genes: gvh:HMPREF9231_1158 or cst:CLOST_0588

61. Bis(5'-Nucleosyl)-Tetraphosphatase (Asymmetrical), EC 3.6.1.17
   GppppG + H2O -> GTP + H+ + GMP  (cytosol)
   Genes: pas:Pars_2202

Genes: gvg:HMPREF0421_20976, syf:Synpcc7942_2454, gvg:HMPREF0421_20441, gvg:HMPREF0421_20854, gvh:HMPREF9231_0433, teh:GKE56_07695, ter:Tery_3412, aba:Acid345_2395, arp:NIES39_A07050, gvg:HMPREF0421_20875, gvh:HMPREF9231_0670, gvg:HMPREF0421_21146, gvh:HMPREF9231_1032, tta:Theth_1215, gvg:HMPREF0421_20883, abq:ABAZ39_06030, rpe:RPE_1761, pmob:HG718_01310, gak:X907_0578, azt:TSH58p_03810, abf:AMK58_07700, gvg:HMPREF0421_21333, gvg:HMPREF0421_21332, mev:Metev_0772, cale:FDN13_06195, cben:EG339_12470, caqa:MICH65_0376, cmq:B840_02390, gvg:HMPREF0421_20943, gvg:HMPREF0421_20803, bih:BIP78_1623, gvh:HMPREF9231_1158, cst:CLOST_0588, gvg:HMPREF0421_20877, gvg:HMPREF0421_21262, gvg:HMPREF0421_20760, gvg:HMPREF0421_20874, cef:CE0265, gvg:HMPREF0421_21112, gvh:HMPREF9231_0928, gvh:HMPREF9231_0300, gvh:HMPREF9231_0695, clt:CM240_2724, gvh:HMPREF9231_0692, gvg:HMPREF0421_20055, pas:Pars_2202, gvh:HMPREF9231_0718, gvg:HMPREF0421_20910, prag:EKN56_03970, gvh:HMPREF9231_0973, gvh:HMPREF9231_0908, gvg:HMPREF0421_20721, gvh:HMPREF9231_0696, gvg:HMPREF0421_20882

Subsystem: Purine metabolism